A KEGG organism pathway
Organism: Helicobacter pylori 2017 (Prokaryotes > Bacteria > Campylobacterota > Helicobacter)
The steps and any description are KEGG's general ones. This genome's genes are matched to them by orthology.
Only part of this genome's gene assignments is listed here. (part 2 of 4)

[Reaction sequence 19]
(4) Dehypoxanthine futalosine <=> Cyclic dehypoxanthine futalosine. Dehypoxanthine futalosine + S-Adenosyl-L-methionine <=> Cyclic dehypoxanthine futalosine + 5'-Deoxyadenosine + L-Methionine (R08588, EC 1.21.98.1). Catalysed by cyclic dehypoxanthinyl futalosine synthase: hp2017_0646.
(5) Cyclic dehypoxanthine futalosine <=> 1,4-Dihydroxy-6-naphthoate. Cyclic dehypoxanthine futalosine <=> 1,4-Dihydroxy-6-naphthoate + Glycerone (R08589, EC 4.1.99.29). Catalysed by 5,8-dihydroxy-2-naphthoate synthase: hp2017_0157.

[Reaction sequence 20]
(1) IMP <=> N6-(1,2-Dicarboxyethyl)-AMP. GTP + IMP + L-Aspartate <=> GDP + Orthophosphate + N6-(1,2-Dicarboxyethyl)-AMP (R01135, EC 6.3.4.4). Catalysed by adenylosuccinate synthase: purA (hp2017_0261).
(2) N6-(1,2-Dicarboxyethyl)-AMP <=> AMP. N6-(1,2-Dicarboxyethyl)-AMP <=> Fumarate + AMP (R01083, EC 4.3.2.2). Catalysed by adenylosuccinate lyase: purB (hp2017_1064).
(3) AMP <=> ADP. ATP + AMP <=> 2 ADP (R00127, EC 2.7.4.3). Catalysed by adenylate kinase: adk (hp2017_0605).
(4) ADP <=> ATP. ATP + NDP <=> ADP + Nucleoside triphosphate (R00331, EC 2.7.4.6). Catalysed by nucleoside-diphosphate kinase: ndk.

[Reaction sequence 21]
(1) D-Ribulose 5-phosphate <=> D-Arabinose 5-phosphate. D-Arabinose 5-phosphate <=> D-Ribulose 5-phosphate (R01530, EC 5.3.1.13). Catalysed by arabinose-5-phosphate isomerase: hp2017_1370.
(2) D-Arabinose 5-phosphate <=> 3-Deoxy-D-manno-octulosonate 8-phosphate. 3-Deoxy-D-manno-octulosonate 8-phosphate + Orthophosphate <=> Phosphoenolpyruvate + D-Arabinose 5-phosphate + H2O (R03254, EC 2.5.1.55). Catalysed by 2-dehydro-3-deoxyphosphooctonate aldolase (KDO 8-P synthase): kdsA (hp2017_0003).
(3) 3-Deoxy-D-manno-octulosonate 8-phosphate <=> 3-Deoxy-D-manno-octulosonate. 3-Deoxy-D-manno-octulosonate 8-phosphate + H2O <=> 3-Deoxy-D-manno-octulosonate + Orthophosphate (R03350, EC 3.1.3.45). Catalysed by 3-deoxy-D-manno-octulosonate 8-phosphate phosphatase (KDO 8-P phosphatase): hp2017_1524.
(4) 3-Deoxy-D-manno-octulosonate <=> CMP-3-deoxy-D-manno-octulosonate. CTP + 3-Deoxy-D-manno-octulosonate <=> Diphosphate + CMP-3-deoxy-D-manno-octulosonate (R03351, EC 2.7.7.38). Catalysed by 3-deoxy-manno-octulosonate cytidylyltransferase (CMP-KDO synthetase): kdsB (hp2017_0237).

[Reaction sequence 22]
(1) beta-D-Glucose 6-phosphate <=> D-Glucono-1,5-lactone 6-phosphate. beta-D-Glucose 6-phosphate + NADP+ <=> D-Glucono-1,5-lactone 6-phosphate + NADPH + H+ (R02736, EC 1.1.1.363, 1.1.1.49). Catalysed by glucose-6-phosphate 1-dehydrogenase: hp2017_1052.
(2) D-Glucono-1,5-lactone 6-phosphate <=> 6-Phospho-D-gluconate. D-Glucono-1,5-lactone 6-phosphate + H2O <=> 6-Phospho-D-gluconate (R02035, EC 3.1.1.31). Catalysed by 6-phosphogluconolactonase: hp2017_1053.
(3) 6-Phospho-D-gluconate <=> 2-Dehydro-3-deoxy-6-phospho-D-gluconate. 6-Phospho-D-gluconate <=> 2-Dehydro-3-deoxy-6-phospho-D-gluconate + H2O (R02036, EC 4.2.1.12). Catalysed by phosphogluconate dehydratase: hp2017_1051.
(4) 2-Dehydro-3-deoxy-6-phospho-D-gluconate <=> D-Glyceraldehyde 3-phosphate + Pyruvate (R05605, EC 4.1.2.14). Catalysed by 2-dehydro-3-deoxyphosphogluconate aldolase / (4S)-4-hydroxy-2-oxoglutarate aldolase: hp2017_1050.

[Reaction sequence 23 (genes listed for only part of it)]
(1) Acetyl-CoA <=> Malonyl-CoA. ATP + Acetyl-CoA + HCO3- <=> ADP + Orthophosphate + Malonyl-CoA (R00742, EC 6.4.1.2). Catalysed by acetyl-CoA carboxylase, biotin carboxylase subunit: accC (hp2017_1037); acetyl-CoA carboxylase carboxyl transferase subunit alpha: accA (hp2017_0541); acetyl-CoA carboxylase carboxyl transferase subunit beta: accD (hp2017_0934); acetyl-CoA carboxylase biotin carboxyl carrier protein: accB (hp2017_1036).
(2) Malonyl-CoA <=> Malonyl-[acyl-carrier protein]. Malonyl-CoA + Acyl-carrier protein <=> CoA + Malonyl-[acyl-carrier protein] (R01626, EC 2.3.1.39). Catalysed by [acyl-carrier-protein] S-malonyltransferase: fabD (hp2017_0096).
(3) From the substrate of step 1: Acetyl-CoA <=> Acetyl-[acyl-carrier protein]. Reaction R01624.
(4) Acetyl-[acyl-carrier protein] + Malonyl-[acyl-carrier protein] <=> Acetoacetyl-[acp]. Reaction R04355 (fabF), as in step 1 of reaction sequence 1.
  Alternative to steps 3-4: Acetyl-CoA + Malonyl-[acyl-carrier protein] <=> Acetoacetyl-[acp]. Acetyl-CoA + Malonyl-[acyl-carrier protein] <=> Acetoacetyl-[acp] + CoA + CO2 (R10707, EC 2.3.1.180). Catalysed by 3-oxoacyl-[acyl-carrier-protein] synthase III: fabH (hp2017_0206).

[Reaction sequence 24]
(1) 5-(2-Hydroxyethyl)-4-methylthiazole <=> 4-Methyl-5-(2-phosphooxyethyl)thiazole. ATP + 5-(2-Hydroxyethyl)-4-methylthiazole <=> ADP + 4-Methyl-5-(2-phosphooxyethyl)thiazole (R04448, EC 2.7.1.50). Catalysed by hydroxyethylthiazole kinase: thiM (hp2017_0827).
(2) New starting compound: 4-Amino-5-hydroxymethyl-2-methylpyrimidine <=> 4-Amino-2-methyl-5-(phosphooxymethyl)pyrimidine. ATP + 4-Amino-5-hydroxymethyl-2-methylpyrimidine <=> ADP + 4-Amino-2-methyl-5-(phosphooxymethyl)pyrimidine (R03471, EC 2.7.1.49). Catalysed by hydroxymethylpyrimidine/phosphomethylpyrimidine kinase: thiD (hp2017_0826).
(3) 4-Amino-2-methyl-5-(phosphooxymethyl)pyrimidine <=> 4-Amino-5-hydroxymethyl-2-methylpyrimidine diphosphate. ATP + 4-Amino-2-methyl-5-(phosphooxymethyl)pyrimidine <=> ADP + 4-Amino-5-hydroxymethyl-2-methylpyrimidine diphosphate (R04509, EC 2.7.4.7). Catalysed by hydroxymethylpyrimidine/phosphomethylpyrimidine kinase: thiD.
(4) 4-Amino-5-hydroxymethyl-2-methylpyrimidine diphosphate + 4-Methyl-5-(2-phosphooxyethyl)thiazole <=> Thiamin monophosphate. 4-Amino-5-hydroxymethyl-2-methylpyrimidine diphosphate + 4-Methyl-5-(2-phosphooxyethyl)thiazole <=> Diphosphate + Thiamin monophosphate (R03223, EC 2.5.1.3). Catalysed by thiamine-phosphate pyrophosphorylase: thiE (hp2017_0825).

[Reaction sequence 25]
(1) alpha-D-Glucose <=> alpha-D-Glucose 6-phosphate. ATP + alpha-D-Glucose <=> ADP + alpha-D-Glucose 6-phosphate (R01786, EC 2.7.1.2). Catalysed by glucokinase: glk (hp2017_1054).
(2) alpha-D-Glucose 6-phosphate <=> D-Glucose 1-phosphate. D-Glucose 1-phosphate <=> alpha-D-Glucose 6-phosphate (R00959, EC 5.4.2.2). Catalysed by phosphomannomutase / phosphoglucomutase: hp2017_1233.
(3) D-Glucose 1-phosphate <=> UDP-glucose. UTP + D-Glucose 1-phosphate <=> Diphosphate + UDP-glucose (R00289, EC 2.7.7.9). Catalysed by UTP--glucose-1-phosphate uridylyltransferase: galU (hp2017_0636).

[Reaction sequence 26]
(1) Phosphatidate <=> CDP-diacylglycerol. CTP + Phosphatidate <=> Diphosphate + CDP-diacylglycerol (R01799, EC 2.7.7.41). Catalysed by phosphatidate cytidylyltransferase: cdsA (hp2017_0220).
(2) CDP-diacylglycerol <=> Phosphatidylserine. CDP-diacylglycerol + L-Serine <=> CMP + Phosphatidylserine (R01800, EC 2.7.8.8). Catalysed by CDP-diacylglycerol---serine O-phosphatidyltransferase: pssA (hp2017_0381).
(3) Phosphatidylserine <=> Phosphatidylethanolamine. Phosphatidylserine <=> Phosphatidylethanolamine + CO2 (R02055, EC 4.1.1.65). Catalysed by phosphatidylserine decarboxylase: hp2017_1318.

[Reaction sequence 27]
(1) L-Serine <=> O-Acetyl-L-serine. L-Serine + Acetyl-CoA <=> O-Acetyl-L-serine + CoA (R00586, EC 2.3.1.30). Catalysed by serine O-acetyltransferase: cysE (hp2017_1166).
(2) O-Acetyl-L-serine + Hydrogen sulfide <=> L-Cysteine. O-Acetyl-L-serine + Hydrogen sulfide <=> L-Cysteine + Acetate (R00897, EC 2.5.1.47). Catalysed by cysteine synthase: hp2017_0113.

[Reaction sequence 28]
(1) Acetyl-CoA <=> Acetyl phosphate. Acetyl-CoA + Orthophosphate <=> CoA + Acetyl phosphate (R00230, EC 2.3.1.8). Catalysed by phosphate acetyltransferase: hp2017_0888.
(2) Acetyl phosphate <=> Acetate. ATP + Acetate <=> ADP + Acetyl phosphate (R00315, EC 2.7.2.1). Catalysed by acetate kinase: ackA (hp2017_0887).

[Reaction sequence 29]
(1) L-Proline <=> (S)-1-Pyrroline-5-carboxylate. L-Proline + Quinone <=> (S)-1-Pyrroline-5-carboxylate + Hydroquinone (R01253, EC 1.5.5.2). Catalysed by RHH-type transcriptional regulator, proline utilization regulon repressor / proline dehydrogenase / delta 1-pyrroline-5-carboxylate dehydrogenase: hp2017_0057.
(2) (S)-1-Pyrroline-5-carboxylate <=> L-Glutamate 5-semialdehyde. L-Glutamate 5-semialdehyde <=> (S)-1-Pyrroline-5-carboxylate + H2O (R03314). Non-enzymatic.
(3) L-Glutamate 5-semialdehyde <=> L-Glutamate. L-Glutamate 5-semialdehyde + NADP+ + H2O <=> L-Glutamate + NADPH + H+ (R13148, EC 1.2.1.88). Catalysed by RHH-type transcriptional regulator, proline utilization regulon repressor / proline dehydrogenase / delta 1-pyrroline-5-carboxylate dehydrogenase: hp2017_0057.

[Reaction sequence 30]
(1) GDP-mannose <=> GDP-4-dehydro-6-deoxy-D-mannose. GDP-mannose <=> GDP-4-dehydro-6-deoxy-D-mannose + H2O (R00888, EC 4.2.1.47). Catalysed by GDPmannose 4,6-dehydratase: gmd (hp2017_0044).
(2) GDP-4-dehydro-6-deoxy-D-mannose <=> GDP-L-fucose. GDP-L-fucose + NADP+ <=> GDP-4-dehydro-6-deoxy-D-mannose + NADPH + H+ (R05692, EC 1.1.1.271). Catalysed by GDP-L-fucose synthase: hp2017_0045.

[Reaction sequence 31 (genes listed for only part of it)]
(1) Acetyl-CoA + Oxaloacetate <=> Citrate. Reaction R00351 (hp2017_0027), as in step 1 of reaction sequence 6.
(2) Citrate <=> Isocitrate. Reaction R01325 (acnB), as in step 2 of reaction sequence 6. Then: Reaction R01900 (acnB), as in step 2 of reaction sequence 6. Alternatively: Reaction R01324 (acnB), as in step 2 of reaction sequence 6.
(3) Isocitrate <=> 2-Oxoglutarate. Reaction R01899 (icd), as in step 3 of reaction sequence 6. Then: Reaction R00268 (icd), as in step 3 of reaction sequence 6. Alternatively: Reaction R00267 (icd), as in step 3 of reaction sequence 6.
(4) 2-Oxoglutarate + Enzyme N6-(lipoyl)lysine => [Dihydrolipoyllysine-residue succinyltransferase] S-succinyldihydrolipoyllysine. Reaction R00621 then R03316 or R01700.
(5) [Dihydrolipoyllysine-residue succinyltransferase] S-succinyldihydrolipoyllysine => Succinyl-CoA + Enzyme N6-(dihydrolipoyl)lysine. Reaction R02570.
(6) Enzyme N6-(dihydrolipoyl)lysine <=> Enzyme N6-(lipoyl)lysine. Reaction R07618.
  Alternative to steps 4-5: 2-Oxoglutarate <=> Succinyl-CoA. 2 Reduced ferredoxin + Succinyl-CoA + CO2 + 2 H+ <=> 2 Oxidized ferredoxin + 2-Oxoglutarate + CoA (R01197, EC 1.2.7.11, 1.2.7.3). Catalysed by 2-oxoglutarate/2-oxoacid ferredoxin oxidoreductase subunit alpha: oorA (hp2017_0577); 2-oxoglutarate/2-oxoacid ferredoxin oxidoreductase subunit beta: oorB (hp2017_0578); 2-oxoglutarate ferredoxin oxidoreductase subunit delta: oorD (hp2017_0576); 2-oxoglutarate ferredoxin oxidoreductase subunit gamma: oorC (hp2017_0579).
(7) Succinyl-CoA <=> Succinate. Reaction R00405 or R00432 or R00727 or R10343.
(8) Succinate <=> Fumarate. Quinone + Succinate <=> Hydroquinone + Fumarate (R02164, EC 1.3.5.1). Catalysed by succinate dehydrogenase flavoprotein subunit: frdA (hp2017_0196); succinate dehydrogenase iron-sulfur subunit: frdB (hp2017_0195); succinate dehydrogenase subunit C: frdC (hp2017_0197).
(9) Fumarate <=> (S)-Malate. (S)-Malate <=> Fumarate + H2O (R01082, EC 4.2.1.2). Catalysed by fumarate hydratase, class II: fumC (hp2017_1284).
(10) (S)-Malate <=> Oxaloacetate. (S)-Malate + Quinone <=> Oxaloacetate + Hydroquinone (R00361, EC 1.1.5.4). Catalysed by malate dehydrogenase (quinone): hp2017_0092.

[Reaction sequence 32 (genes listed for only part of it)]
(1) CO2 + D-Ribulose 1,5-bisphosphate <=> 3-Phospho-D-glycerate. Reaction R00024.
(2) 3-Phospho-D-glycerate <=> 3-Phospho-D-glyceroyl phosphate. ATP + 3-Phospho-D-glycerate <=> ADP + 3-Phospho-D-glyceroyl phosphate (R01512, EC 2.7.2.3). Catalysed by phosphoglycerate kinase: pgk (hp2017_1305).
(3) 3-Phospho-D-glyceroyl phosphate <=> D-Glyceraldehyde 3-phosphate. D-Glyceraldehyde 3-phosphate + Orthophosphate + NAD+ <=> 3-Phospho-D-glyceroyl phosphate + NADH + H+ (R01061, EC 1.2.1.12). Catalysed by glyceraldehyde 3-phosphate dehydrogenase (phosphorylating): hp2017_0904, hp2017_1306.
(4) D-Glyceraldehyde 3-phosphate <=> Glycerone phosphate (R01015, EC 5.3.1.1). Catalysed by triosephosphate isomerase (TIM): tpiA (hp2017_0198).
(5) D-Glyceraldehyde 3-phosphate + Glycerone phosphate <=> D-Fructose 1,6-bisphosphate. D-Fructose 1,6-bisphosphate <=> Glycerone phosphate + D-Glyceraldehyde 3-phosphate (R01068, EC 4.1.2.13). Catalysed by fructose-bisphosphate aldolase, class II: fba (hp2017_0180).
(6) D-Fructose 1,6-bisphosphate <=> D-Fructose 6-phosphate. D-Fructose 1,6-bisphosphate + H2O <=> D-Fructose 6-phosphate + Orthophosphate (R00762, EC 3.1.3.11). Catalysed by fructose-1,6-bisphosphatase I: fbp (hp2017_1483).
(7) D-Fructose 6-phosphate + D-Glyceraldehyde 3-phosphate <=> D-Erythrose 4-phosphate + D-Xylulose 5-phosphate. Reaction R01067 (tktA), as in step 1 of reaction sequence 15.
(8) D-Erythrose 4-phosphate + Glycerone phosphate <=> Sedoheptulose 1,7-bisphosphate. Sedoheptulose 1,7-bisphosphate <=> Glycerone phosphate + D-Erythrose 4-phosphate (R01829, EC 4.1.2.13). Catalysed by fructose-bisphosphate aldolase, class II: fba.
(9) From the product of step 7: D-Erythrose 4-phosphate + D-Fructose 6-phosphate <=> Sedoheptulose 7-phosphate + D-Glyceraldehyde 3-phosphate. Reaction R08575 (tal), as in step 2 of reaction sequence 15.
(10) From the product of step 8: Sedoheptulose 1,7-bisphosphate <=> Sedoheptulose 7-phosphate. Reaction R01845.
(11) Sedoheptulose 7-phosphate + D-Glyceraldehyde 3-phosphate <=> D-Ribose 5-phosphate + D-Xylulose 5-phosphate. Reaction R01641 (tktA), as in step 3 of reaction sequence 15.
(12) D-Ribose 5-phosphate <=> D-Ribulose 5-phosphate. Reaction R01056 (rpi), as in step 5 of reaction sequence 15.
(13) From the product of step 11: D-Xylulose 5-phosphate <=> D-Ribulose 5-phosphate. Reaction R01529 (rpe), as in step 4 of reaction sequence 15.
(14) D-Ribulose 5-phosphate <=> D-Ribulose 1,5-bisphosphate. Reaction R01523.

[Reaction sequence 33 (genes listed for only part of it)]
(1) beta-D-Glucose 6-phosphate <=> D-Glucono-1,5-lactone 6-phosphate. Reaction R02736 (hp2017_1052), as in step 1 of reaction sequence 22. Alternatively: beta-D-Glucose 6-phosphate + NAD+ <=> D-Glucono-1,5-lactone 6-phosphate + NADH + H+ (R10907, EC 1.1.1.363). Catalysed by glucose-6-phosphate 1-dehydrogenase: hp2017_1052.
(2) D-Glucono-1,5-lactone 6-phosphate <=> 6-Phospho-D-gluconate. Reaction R02035 (hp2017_1053), as in step 2 of reaction sequence 22.
(3) 6-Phospho-D-gluconate <=> D-Ribulose 5-phosphate. Reaction R01528 or R10221.
(4) D-Ribulose 5-phosphate <=> D-Xylulose 5-phosphate. Reaction R01529 (rpe), as in step 4 of reaction sequence 15.
(5) From the product of step 3: D-Ribulose 5-phosphate <=> D-Ribose 5-phosphate. Reaction R01056 (rpi), as in step 5 of reaction sequence 15.
(6) D-Ribose 5-phosphate + D-Xylulose 5-phosphate <=> Sedoheptulose 7-phosphate + D-Glyceraldehyde 3-phosphate. Reaction R01641 (tktA), as in step 3 of reaction sequence 15.
(7) Sedoheptulose 7-phosphate + D-Glyceraldehyde 3-phosphate <=> D-Erythrose 4-phosphate + D-Fructose 6-phosphate. Reaction R08575 (tal), as in step 2 of reaction sequence 15.
(8) D-Erythrose 4-phosphate + D-Xylulose 5-phosphate <=> D-Fructose 6-phosphate + D-Glyceraldehyde 3-phosphate. Reaction R01067 (tktA), as in step 1 of reaction sequence 15.
(9) D-Fructose 6-phosphate <=> alpha-D-Glucose 6-phosphate. alpha-D-Glucose 6-phosphate <=> D-Fructose 6-phosphate (R13199, EC 5.3.1.9). Catalysed by glucose-6-phosphate isomerase: pgi (hp2017_1120).
(10) alpha-D-Glucose 6-phosphate <=> beta-D-Glucose 6-phosphate (R02739, EC 5.3.1.9). Catalysed by glucose-6-phosphate isomerase: pgi.

[Reaction sequence 34 (genes listed for only part of it)]
(1) GTP <=> Formamidopyrimidine nucleoside triphosphate. Reaction R00428 (folE, hp2017_0943), as in step 1 of reaction sequence 4.
(2) Formamidopyrimidine nucleoside triphosphate <=> 2,5-Diaminopyrimidine nucleoside triphosphate. Reaction R05046 (folE, hp2017_0943), as in step 2 of reaction sequence 4.
(3) 2,5-Diaminopyrimidine nucleoside triphosphate <=> 2,5-Diamino-6-(5'-triphosphoryl-3',4'-trihydroxy-2'-oxopentyl)-amino-4-oxopyrimidine. Reaction R05048 (folE, hp2017_0943), as in step 3 of reaction sequence 4.
(4) 2,5-Diamino-6-(5'-triphosphoryl-3',4'-trihydroxy-2'-oxopentyl)-amino-4-oxopyrimidine <=> 7,8-Dihydroneopterin 3'-triphosphate. Reaction R04639 (folE, hp2017_0943), as in step 4 of reaction sequence 4.
(5) 7,8-Dihydroneopterin 3'-triphosphate <=> Dihydroneopterin phosphate. Reaction R04638.
(6) Dihydroneopterin phosphate <=> 7,8-Dihydroneopterin. Reaction R04621.
(7) 7,8-Dihydroneopterin <=> 6-(Hydroxymethyl)-7,8-dihydropterin. 7,8-Dihydroneopterin <=> Glycolaldehyde + 6-(Hydroxymethyl)-7,8-dihydropterin (R03504, EC 4.1.2.25). Catalysed by 7,8-dihydroneopterin aldolase/epimerase/oxygenase: folB2 (hp2017_1445).
(8) 6-(Hydroxymethyl)-7,8-dihydropterin <=> 6-Hydroxymethyl-7,8-dihydropterin diphosphate. ATP + 6-(Hydroxymethyl)-7,8-dihydropterin <=> AMP + 6-Hydroxymethyl-7,8-dihydropterin diphosphate (R03503, EC 2.7.6.3). Catalysed by 2-amino-4-hydroxy-6-hydroxymethyldihydropteridine diphosphokinase: folK (hp2017_0416).
(9) From the product of step 7: 6-(Hydroxymethyl)-7,8-dihydropterin <=> Dihydropteroate. 6-(Hydroxymethyl)-7,8-dihydropterin + 4-Aminobenzoate <=> Dihydropteroate + H2O (R03066, EC 2.5.1.15). Catalysed by dihydropteroate synthase: hp2017_11862.
(10) From the product of step 8: 6-Hydroxymethyl-7,8-dihydropterin diphosphate <=> Dihydropteroate. 6-Hydroxymethyl-7,8-dihydropterin diphosphate + 4-Aminobenzoate <=> Diphosphate + Dihydropteroate (R03067, EC 2.5.1.15). Catalysed by dihydropteroate synthase: hp2017_11862.
(11) Dihydropteroate <=> Dihydrofolate. ATP + Dihydropteroate + L-Glutamate <=> ADP + Orthophosphate + Dihydrofolate (R02237, EC 6.3.2.12, 6.3.2.17). Catalysed by dihydrofolate synthase / folylpolyglutamate synthase: hp2017_1497.
(12) Dihydrofolate <=> Tetrahydrofolate. Reaction R00936 or R00939.

[Reaction sequence 35 (genes listed for only part of it)]
(1) UDP-N-acetyl-alpha-D-glucosamine <=> UDP-3-O-(3-hydroxytetradecanoyl)-N-acetylglucosamine. (3R)-3-Hydroxytetradecanoyl-[acyl-carrier protein] + UDP-N-acetyl-alpha-D-glucosamine <=> Acyl-carrier protein + UDP-3-O-(3-hydroxytetradecanoyl)-N-acetylglucosamine (R04567, EC 2.3.1.129). Catalysed by UDP-N-acetylglucosamine acyltransferase: hp2017_1334.
(2) UDP-3-O-(3-hydroxytetradecanoyl)-N-acetylglucosamine <=> UDP-3-O-(3-hydroxytetradecanoyl)-D-glucosamine. UDP-3-O-(3-hydroxytetradecanoyl)-N-acetylglucosamine + H2O <=> UDP-3-O-(3-hydroxytetradecanoyl)-D-glucosamine + Acetate (R04587, EC 3.5.1.108). Catalysed by UDP-3-O-[3-hydroxymyristoyl] N-acetylglucosamine deacetylase: lpxC (hp2017_0400).
(3) UDP-3-O-(3-hydroxytetradecanoyl)-D-glucosamine <=> UDP-2,3-bis(3-hydroxytetradecanoyl)glucosamine. UDP-3-O-(3-hydroxytetradecanoyl)-D-glucosamine + (3R)-3-Hydroxytetradecanoyl-[acyl-carrier protein] <=> UDP-2,3-bis(3-hydroxytetradecanoyl)glucosamine + Acyl-carrier protein (R04550, EC 2.3.1.191). Catalysed by UDP-3-O-[3-hydroxymyristoyl] glucosamine N-acyltransferase: lpxD (hp2017_0200).
(4) UDP-2,3-bis(3-hydroxytetradecanoyl)glucosamine <=> Lipid X. UDP-2,3-bis(3-hydroxytetradecanoyl)glucosamine + H2O <=> UMP + Lipid X (R04549, EC 3.6.1.54). Catalysed by UDP-2,3-diacylglucosamine hydrolase: hp2017_1012.
(5) UDP-2,3-bis(3-hydroxytetradecanoyl)glucosamine + Lipid X <=> Lipid A disaccharide. UDP-2,3-bis(3-hydroxytetradecanoyl)glucosamine + Lipid X <=> UDP + Lipid A disaccharide (R04606, EC 2.4.1.182). Catalysed by lipid-A-disaccharide synthase: lpxB (hp2017_0846).
(6) Lipid A disaccharide <=> 2,3,2'3'-Tetrakis(3-hydroxytetradecanoyl)-D-glucosaminyl-1,6-beta-D-glucosamine 1,4'-bisphosphate. ATP + Lipid A disaccharide <=> ADP + 2,3,2'3'-Tetrakis(3-hydroxytetradecanoyl)-D-glucosaminyl-1,6-beta-D-glucosamine 1,4'-bisphosphate (R04657, EC 2.7.1.130). Catalysed by tetraacyldisaccharide 4'-kinase: lpxK (hp2017_0336).
(7) 2,3,2'3'-Tetrakis(3-hydroxytetradecanoyl)-D-glucosaminyl-1,6-beta-D-glucosamine 1,4'-bisphosphate <=> 3-Deoxy-D-manno-octulosonyl-lipid IV(A). 2,3,2'3'-Tetrakis(3-hydroxytetradecanoyl)-D-glucosaminyl-1,6-beta-D-glucosamine 1,4'-bisphosphate + CMP-3-deoxy-D-manno-octulosonate <=> 3-Deoxy-D-manno-octulosonyl-lipid IV(A) + CMP (R04658, EC 2.4.99.12). Catalysed by 3-deoxy-D-manno-octulosonic-acid transferase: waaA (hp2017_0941).
(8) 3-Deoxy-D-manno-octulosonyl-lipid IV(A) <=> KDO2-lipid IVA. 3-Deoxy-D-manno-octulosonyl-lipid IV(A) + CMP-3-deoxy-D-manno-octulosonate <=> KDO2-lipid IVA + CMP (R05074, EC 2.4.99.13). Catalysed by 3-deoxy-D-manno-octulosonic-acid transferase: waaA.
(9) KDO2-lipid IVA <=> Lauroyl-KDO2-lipid IV(A). Dodecanoyl-[acyl-carrier protein] + KDO2-lipid IVA <=> Lauroyl-KDO2-lipid IV(A) + Acyl-carrier protein (R05146, EC 2.3.1.241). Catalysed by Kdo2-lipid IVA lauroyltransferase/acyltransferase: waaM (hp2017_0287).
(10) Lauroyl-KDO2-lipid IV(A) <=> KDO2-lipid A. Reaction R05075.

[Reaction sequence 36 (genes listed for only part of it)]
(1) L-Aspartate <=> 4-Phospho-L-aspartate. Reaction R00480 (lysC), as in step 1 of reaction sequence 9.
(2) 4-Phospho-L-aspartate <=> L-Aspartate 4-semialdehyde. Reaction R02291 (hp2017_1147), as in step 2 of reaction sequence 9.
(3) L-Aspartate 4-semialdehyde <=> (2S,4S)-4-Hydroxy-2,3,4,5-tetrahydrodipicolinate. L-Aspartate 4-semialdehyde + Pyruvate <=> (2S,4S)-4-Hydroxy-2,3,4,5-tetrahydrodipicolinate + H2O (R10147, EC 4.3.3.7). Catalysed by 4-hydroxy-tetrahydrodipicolinate synthase: dapA (hp2017_0438).
(4) (2S,4S)-4-Hydroxy-2,3,4,5-tetrahydrodipicolinate <=> 2,3,4,5-Tetrahydrodipicolinate. 2,3,4,5-Tetrahydrodipicolinate + NAD+ + H2O <=> (2S,4S)-4-Hydroxy-2,3,4,5-tetrahydrodipicolinate + NADH + H+ (R04198, EC 1.17.1.8). Catalysed by 4-hydroxy-tetrahydrodipicolinate reductase: dapB (hp2017_0487). Alternatively: 2,3,4,5-Tetrahydrodipicolinate + NADP+ + H2O <=> (2S,4S)-4-Hydroxy-2,3,4,5-tetrahydrodipicolinate + NADPH + H+ (R04199, EC 1.17.1.8). Catalysed by 4-hydroxy-tetrahydrodipicolinate reductase: dapB.
(5) 2,3,4,5-Tetrahydrodipicolinate <=> N-Succinyl-2-L-amino-6-oxoheptanedioate. Succinyl-CoA + 2,3,4,5-Tetrahydrodipicolinate + H2O <=> CoA + N-Succinyl-2-L-amino-6-oxoheptanedioate (R04365, EC 2.3.1.117). Catalysed by 2,3,4,5-tetrahydropyridine-2,6-dicarboxylate N-succinyltransferase: hp2017_0614.
(6) N-Succinyl-2-L-amino-6-oxoheptanedioate <=> N-Succinyl-LL-2,6-diaminoheptanedioate. Reaction R04475.
(7) N-Succinyl-LL-2,6-diaminoheptanedioate <=> LL-2,6-Diaminoheptanedioate. N-Succinyl-LL-2,6-diaminoheptanedioate + H2O <=> Succinate + LL-2,6-Diaminoheptanedioate (R02734, EC 3.5.1.18). Catalysed by succinyl-diaminopimelate desuccinylase: dapE (hp2017_0217).
(8) LL-2,6-Diaminoheptanedioate <=> meso-2,6-Diaminoheptanedioate (R02735, EC 5.1.1.7). Catalysed by diaminopimelate epimerase: dapF (hp2017_0550).
(9) meso-2,6-Diaminoheptanedioate <=> L-Lysine. meso-2,6-Diaminoheptanedioate <=> L-Lysine + CO2 (R00451, EC 4.1.1.20). Catalysed by diaminopimelate decarboxylase: lysA (hp2017_0297).

[Reaction sequence 37 (genes listed for only part of it)]
(1) Acetyl-CoA <=> Pyruvate. 2 Reduced ferredoxin + Acetyl-CoA + CO2 + 2 H+ <=> 2 Oxidized ferredoxin + Pyruvate + CoA (R01196, EC 1.2.7.11). Catalysed by 2-oxoglutarate/2-oxoacid ferredoxin oxidoreductase subunit alpha: oorA; 2-oxoglutarate/2-oxoacid ferredoxin oxidoreductase subunit beta: oorB. Alternatively: Pyruvate + CoA + Oxidized flavodoxin <=> Acetyl-CoA + CO2 + Reduced flavodoxin (R10866, EC 1.2.8.1). Catalysed by pyruvate synthase (flavodoxin) subunit A: hp2017_1062; pyruvate synthase (flavodoxin) subunit B: hp2017_1063; pyruvate synthase (flavodoxin) subunit C: hp2017_1060; pyruvate synthase (flavodoxin) subunit D: hp2017_1061.
(2) Pyruvate <=> Phosphoenolpyruvate. ATP + Pyruvate + H2O <=> AMP + Phosphoenolpyruvate + Orthophosphate (R00199, EC 2.7.9.2). Catalysed by pyruvate, water dikinase: ppsA (hp2017_0126).
(3) Phosphoenolpyruvate <=> Oxaloacetate. Reaction R00345.
(4) Oxaloacetate <=> (S)-Malate. Reaction R00342.
(5) (S)-Malate <=> Fumarate. Reaction R01082 (fumC), as in step 9 of reaction sequence 31.
(6) Fumarate <=> Succinate. Reaction R02164 (frdA, frdB, frdC), as in step 8 of reaction sequence 31.
(7) Succinate <=> Succinyl-CoA. Reaction R00405.
(8) Succinyl-CoA <=> 2-Oxoglutarate. Reaction R01197 (oorA, oorB, oorD, oorC), as in the alternative to steps 4-5 of reaction sequence 31.
(9) 2-Oxoglutarate <=> Isocitrate. Reaction R00267 (icd), as in step 3 of reaction sequence 6.
(10) Isocitrate <=> cis-Aconitate. Reaction R01900 (acnB), as in step 2 of reaction sequence 6.
(11) cis-Aconitate <=> Citrate. Reaction R01325 (acnB), as in step 2 of reaction sequence 6.
(12) Citrate <=> (3S)-Citryl-CoA. Reaction R01322.
(13) (3S)-Citryl-CoA <=> Oxaloacetate + Acetyl-CoA. Reaction R00354.

[Reaction sequence 38 (genes listed for only part of it)]
(1) Malonyl-[acyl-carrier protein] <=> Malonyl-[acp] methyl ester. S-Adenosyl-L-methionine + Malonyl-[acyl-carrier protein] <=> S-Adenosyl-L-homocysteine + Malonyl-[acp] methyl ester (R09543, EC 2.1.1.197). Catalysed by malonyl-CoA O-methyltransferase: bioC (hp2017_1212).
(2) Malonyl-[acp] methyl ester <=> 3-Ketoglutaryl-[acp] methyl ester. Malonyl-[acp] methyl ester + Malonyl-[acyl-carrier protein] <=> 3-Ketoglutaryl-[acp] methyl ester + CO2 + Acyl-carrier protein (R10115, EC 2.3.1.179). Catalysed by 3-oxoacyl-[acyl-carrier-protein] synthase II: fabF.
(3) 3-Ketoglutaryl-[acp] methyl ester <=> 3-Hydroxyglutaryl-[acp] methyl ester. 3-Ketoglutaryl-[acp] methyl ester + NADPH + H+ <=> 3-Hydroxyglutaryl-[acp] methyl ester + NADP+ (R10116, EC 1.1.1.100). Catalysed by 3-oxoacyl-[acyl-carrier protein] reductase: fabG.
(4) 3-Hydroxyglutaryl-[acp] methyl ester <=> Enoylglutaryl-[acp] methyl ester. 3-Hydroxyglutaryl-[acp] methyl ester <=> Enoylglutaryl-[acp] methyl ester + H2O (R10117, EC 4.2.1.59). Catalysed by 3-hydroxyacyl-[acyl-carrier-protein] dehydratase: hp2017_1335.
(5) Enoylglutaryl-[acp] methyl ester <=> Glutaryl-[acp] methyl ester. Enoylglutaryl-[acp] methyl ester + NADPH + H+ <=> Glutaryl-[acp] methyl ester + NADP+ (R10118, EC 1.3.1.10). Catalysed by enoyl-[acyl-carrier protein] reductase I: fabI.
(6) Glutaryl-[acp] methyl ester <=> 3-Ketopimeloyl-[acp] methyl ester. Glutaryl-[acp] methyl ester + Malonyl-[acyl-carrier protein] <=> 3-Ketopimeloyl-[acp] methyl ester + CO2 + Acyl-carrier protein (R10119, EC 2.3.1.179). Catalysed by 3-oxoacyl-[acyl-carrier-protein] synthase II: fabF.
(7) 3-Ketopimeloyl-[acp] methyl ester <=> 3-Hydroxypimeloyl-[acp] methyl ester. 3-Ketopimeloyl-[acp] methyl ester + NADPH + H+ <=> 3-Hydroxypimeloyl-[acp] methyl ester + NADP+ (R10120, EC 1.1.1.100). Catalysed by 3-oxoacyl-[acyl-carrier protein] reductase: fabG.
(8) 3-Hydroxypimeloyl-[acp] methyl ester <=> Enoylpimeloyl-[acp] methyl ester. 3-Hydroxypimeloyl-[acp] methyl ester <=> Enoylpimeloyl-[acp] methyl ester + H2O (R10121, EC 4.2.1.59). Catalysed by 3-hydroxyacyl-[acyl-carrier-protein] dehydratase: hp2017_1335.
(9) Enoylpimeloyl-[acp] methyl ester <=> Pimeloyl-[acyl-carrier protein] methyl ester. Enoylpimeloyl-[acp] methyl ester + NADPH + H+ <=> Pimeloyl-[acyl-carrier protein] methyl ester + NADP+ (R10122, EC 1.3.1.10). Catalysed by enoyl-[acyl-carrier protein] reductase I: fabI.
(10) Pimeloyl-[acyl-carrier protein] methyl ester <=> Pimeloyl-[acyl-carrier protein]. Reaction R09725.

[Reaction sequence 39 (genes listed for only part of it)]
(1) GTP <=> 2,5-Diamino-6-(5-phospho-D-ribosylamino)pyrimidin-4(3H)-one. GTP + 4 H2O <=> Formate + 2,5-Diamino-6-(5-phospho-D-ribosylamino)pyrimidin-4(3H)-one + 2 Orthophosphate (R00425, EC 3.5.4.25). Catalysed by GTP cyclohydrolase II: ribA (hp2017_0783); 3,4-dihydroxy 2-butanone 4-phosphate synthase / GTP cyclohydrolase II: ribA (hp2017_0785).
(2) 2,5-Diamino-6-(5-phospho-D-ribosylamino)pyrimidin-4(3H)-one <=> 5-Amino-6-(5'-phosphoribosylamino)uracil. 2,5-Diamino-6-(5-phospho-D-ribosylamino)pyrimidin-4(3H)-one + H2O <=> 5-Amino-6-(5'-phosphoribosylamino)uracil + Ammonia (R03459, EC 3.5.4.26). Catalysed by diaminohydroxyphosphoribosylaminopyrimidine deaminase / 5-amino-6-(5-phosphoribosylamino)uracil reductase: hp2017_1440.
(3) 5-Amino-6-(5'-phosphoribosylamino)uracil <=> 5-Amino-6-(5'-phospho-D-ribitylamino)uracil. 5-Amino-6-(5'-phospho-D-ribitylamino)uracil + NADP+ <=> 5-Amino-6-(5'-phosphoribosylamino)uracil + NADPH + H+ (R03458, EC 1.1.1.193). Catalysed by diaminohydroxyphosphoribosylaminopyrimidine deaminase / 5-amino-6-(5-phosphoribosylamino)uracil reductase: hp2017_1440.
(4) 5-Amino-6-(5'-phospho-D-ribitylamino)uracil <=> 5-Amino-6-(1-D-ribitylamino)uracil. Reaction R07280.
(5) New starting compound: D-Ribulose 5-phosphate <=> L-3,4-Dihydroxybutan-2-one 4-phosphate. D-Ribulose 5-phosphate <=> L-3,4-Dihydroxybutan-2-one 4-phosphate + Formate (R07281, EC 4.1.99.12). Catalysed by 3,4-dihydroxy 2-butanone 4-phosphate synthase / GTP cyclohydrolase II: ribA.
(6) 5-Amino-6-(1-D-ribitylamino)uracil + L-3,4-Dihydroxybutan-2-one 4-phosphate <=> 6,7-Dimethyl-8-(D-ribityl)lumazine. 5-Amino-6-(1-D-ribitylamino)uracil + L-3,4-Dihydroxybutan-2-one 4-phosphate <=> 6,7-Dimethyl-8-(D-ribityl)lumazine + 2 H2O + Orthophosphate (R04457, EC 2.5.1.78). Catalysed by 6,7-dimethyl-8-ribityllumazine synthase: ribH (hp2017_0002).
(7) 6,7-Dimethyl-8-(D-ribityl)lumazine <=> Riboflavin. 2 6,7-Dimethyl-8-(D-ribityl)lumazine <=> Riboflavin + 5-Amino-6-(1-D-ribitylamino)uracil (R00066, EC 2.5.1.9). Catalysed by riboflavin synthase: hp2017_1528.
(8) Riboflavin <=> FMN. ATP + Riboflavin <=> ADP + FMN (R00549, EC 2.7.1.26). Catalysed by riboflavin kinase / FMN adenylyltransferase: ribF (hp2017_0364).
(9) FMN <=> FAD. ATP + FMN <=> Diphosphate + FAD (R00161, EC 2.7.7.2). Catalysed by riboflavin kinase / FMN adenylyltransferase: ribF.

[Reaction sequence 40 (genes listed for only part of it)]
(1) alpha-D-Glucose <=> alpha-D-Glucose 6-phosphate. Reaction R01786 (glk), as in step 1 of reaction sequence 25.
(2) alpha-D-Glucose 6-phosphate <=> D-Fructose 6-phosphate. Reaction R13199 (pgi), as in step 9 of reaction sequence 33.
(3) D-Fructose 6-phosphate <=> D-Fructose 1,6-bisphosphate. Reaction R00756 or R05805.
(4) D-Fructose 1,6-bisphosphate <=> Glycerone phosphate + D-Glyceraldehyde 3-phosphate. Reaction R01068 (fba), as in step 5 of reaction sequence 32.
(5) Glycerone phosphate <=> D-Glyceraldehyde 3-phosphate. Reaction R01015 (tpiA), as in step 4 of reaction sequence 32.
(6) D-Glyceraldehyde 3-phosphate <=> 3-Phospho-D-glyceroyl phosphate. Reaction R01061 (hp2017_0904, hp2017_1306), as in step 3 of reaction sequence 32.
(7) 3-Phospho-D-glyceroyl phosphate <=> 3-Phospho-D-glycerate. Reaction R01512 (pgk), as in step 2 of reaction sequence 32.
(8) 3-Phospho-D-glycerate <=> 2-Phospho-D-glycerate. 2-Phospho-D-glycerate <=> 3-Phospho-D-glycerate (R01518, EC 5.4.2.12). Catalysed by 2,3-bisphosphoglycerate-independent phosphoglycerate mutase: pgm (hp2017_0954).
(9) 2-Phospho-D-glycerate <=> Phosphoenolpyruvate. 2-Phospho-D-glycerate <=> Phosphoenolpyruvate + H2O (R00658, EC 4.2.1.11). Catalysed by enolase 1/2/3: eno (hp2017_0159).
(10) Phosphoenolpyruvate <=> Pyruvate. Reaction R00200.

[Reaction sequence 41]
(1) D-Glyceraldehyde 3-phosphate + Pyruvate <=> 1-Deoxy-D-xylulose 5-phosphate. Pyruvate + D-Glyceraldehyde 3-phosphate <=> 1-Deoxy-D-xylulose 5-phosphate + CO2 (R05636, EC 2.2.1.7). Catalysed by 1-deoxy-D-xylulose-5-phosphate synthase: dxs (hp2017_0354).
(2) 1-Deoxy-D-xylulose 5-phosphate <=> 2-C-Methyl-D-erythritol 4-phosphate. 2-C-Methyl-D-erythritol 4-phosphate + NADP+ <=> 1-Deoxy-D-xylulose 5-phosphate + NADPH + H+ (R05688, EC 1.1.1.267). Catalysed by 1-deoxy-D-xylulose-5-phosphate reductoisomerase: hp2017_0221.

The pathway described above: Metabolic pathways - Helicobacter pylori 2017
KEGG pathway hpq01100
